One subsystem of EMBL GEMs Atlantibacter hermannii NBRC 105704, a genome-scale metabolic model of Atlantibacter hermannii NBRC 105704: 3 reactions and 3 genes.
The model file names no subsystems; reactions are grouped by the subsystem or pathway that their identifiers have in BiGG, VMH, KEGG or MetaCyc, so a group may be only a fragment of its pathway.

reaction | equation | compartment | EC | gene rule | PMID
Glycine C acetyltransferase  irreversible | L-2-Amino-3-oxobutanoate + CoA -> Acetyl-CoA + Glycine | cytosol | 2.3.1.37 | kbl [WP_002436715_1] | -
L-allo-Threonine Aldolase | L-Allo-threonine -> Acetaldehyde + Glycine | cytosol | 4.1.2.5 | ltaE [WP_002463123_1] or glyA [WP_002463706_1] | -
Threonine aldolase | L-Threonine -> Acetaldehyde + Glycine | cytosol | 4.1.2.5 | ltaE [WP_002463123_1] or glyA [WP_002463706_1] | -

Subsystem: Glycine, serine, alanine, and threonine metabolism